Aminobenzoate degradation in Corynebacterium pseudotuberculosis (strain I19)
Subsystem of Path2Models BMID000000142662, a genome-scale metabolic model of Corynebacterium pseudotuberculosis (strain I19). It holds 2 reactions and 2 genes.
The model assigns no subsystems; reactions are grouped by the KEGG pathway of their KEGG reaction, so a group may be only a fragment of its pathway. Arrows are two-way because the pipeline did not curate directions.

1. (S)-3-Hydroxybutanoyl-CoA hydro-lyase (MNXR1863_i), EC 4.2.1.-, 4.2.1.116, 4.2.1.17, 4.2.1.55
   H2O + crotonoyl-CoA(4-) <=> (S)-3-hydroxybutanoyl-CoA(4-)  (intracellular)
   Genes: CpI19_0610
   KEGG R03026

2. Benzoyl phosphate phosphohydrolase (MNXR59251_i), EC 3.6.1.7
   H2O + Benzoyl phosphate <=> 2 H(+) + benzoate + phosphate  (intracellular)
   Genes: CpI19_1336
   KEGG R01421

Genes: CpI19_0610, CpI19_1336